# Biosynthesis of amino acids - Paenibacillus polygoni
KEGG pathway ppog01230
Organism: Paenibacillus polygoni (Prokaryotes > Bacteria > Bacilli > Paenibacillus)
Genes are placed on KEGG's reference pathway by orthology. The organism may not use every step.
Class: Pathway map

This map presents a modular architecture of the biosynthesis pathways of twenty amino acids, which may be viewed as consisting of the core part and its extensions. The core part is the KEGG module for conversion of three-carbon compounds from glyceraldehyde-3P to pyruvate, together with the pathways around serine and glycine. This KEGG module is the most conserved one in the KEGG MODULE database and is found in almost all the completely sequenced genomes. The extensions are the pathways containing the reaction modules RM001, RM033, RM032, and RM002 for biosynthesis of branched-chain amino acids (left) and basic amino acids (bottom), and the pathways for biosynthesis of histidine and aromatic amino acids (top right). It is interesting to note that the so-called essential amino acids that cannot be synthesized in human and other organisms generally appear in these extensions. Furthermore, the bottom extension of basic amino acids appears to be most divergent containing multiple pathways for lysine biosynthesis and multiple gene sets for arginine biosynthesis.

[Valine/isoleucine biosynthesis, pyruvate => valine / 2-oxobutanoate => isoleucine (module M00019, complete in this genome)]
1) Pyruvate => (S)-2-Acetolactate. (S)-2-Acetolactate + CO2 <=> 2 Pyruvate (R00226, EC 2.2.1.6). Catalysed by acetolactate synthase I/II/III large subunit: ilvB (QPK24_07050); acetolactate synthase I/III small subunit: ilvN (QPK24_07055).
2) (S)-2-Acetolactate <=> 3-Hydroxy-3-methyl-2-oxobutanoic acid (R05071, EC 1.1.1.86). Catalysed by ketol-acid reductoisomerase: ilvC (QPK24_07060).
3) 3-Hydroxy-3-methyl-2-oxobutanoic acid => (R)-2,3-Dihydroxy-3-methylbutanoate. (R)-2,3-Dihydroxy-3-methylbutanoate + NADP+ <=> 3-Hydroxy-3-methyl-2-oxobutanoic acid + NADPH + H+ (R04440, EC 1.1.1.86). Catalysed by ketol-acid reductoisomerase: ilvC.
- Alternative to steps 2-3: (S)-2-Acetolactate => (R)-2,3-Dihydroxy-3-methylbutanoate. (R)-2,3-Dihydroxy-3-methylbutanoate + NADP+ <=> (S)-2-Acetolactate + NADPH + H+ (R04439, EC 1.1.1.86). Catalysed by ketol-acid reductoisomerase: ilvC.
4) (R)-2,3-Dihydroxy-3-methylbutanoate => 3-Methyl-2-oxobutanoic acid. (R)-2,3-Dihydroxy-3-methylbutanoate <=> 3-Methyl-2-oxobutanoic acid + H2O (R04441, EC 4.2.1.9). Catalysed by dihydroxy-acid dehydratase: ilvD (QPK24_18740).
5) 3-Methyl-2-oxobutanoic acid <=> L-Valine. L-Valine + 2-Oxoglutarate <=> 3-Methyl-2-oxobutanoic acid + L-Glutamate (R01214, EC 2.6.1.42). Catalysed by branched-chain amino acid aminotransferase: QPK24_10655.
6) New starting compound: 2-Oxobutanoate => (S)-2-Aceto-2-hydroxybutanoate. Pyruvate + 2-Oxobutanoate <=> (S)-2-Aceto-2-hydroxybutanoate + CO2 (R08648, EC 2.2.1.6). Catalysed by acetolactate synthase I/II/III large subunit: ilvB; acetolactate synthase I/III small subunit: ilvN.
7) (S)-2-Aceto-2-hydroxybutanoate <=> (R)-3-Hydroxy-3-methyl-2-oxopentanoate (R05069, EC 1.1.1.86). Catalysed by ketol-acid reductoisomerase: ilvC.
8) (R)-3-Hydroxy-3-methyl-2-oxopentanoate => (R)-2,3-Dihydroxy-3-methylpentanoate. (R)-2,3-Dihydroxy-3-methylpentanoate + NADP+ <=> (R)-3-Hydroxy-3-methyl-2-oxopentanoate + NADPH + H+ (R05068, EC 1.1.1.86). Catalysed by ketol-acid reductoisomerase: ilvC.
9) (R)-2,3-Dihydroxy-3-methylpentanoate => (S)-3-Methyl-2-oxopentanoic acid. (R)-2,3-Dihydroxy-3-methylpentanoate <=> (S)-3-Methyl-2-oxopentanoic acid + H2O (R05070, EC 4.2.1.9). Catalysed by dihydroxy-acid dehydratase: ilvD.
10) (S)-3-Methyl-2-oxopentanoic acid <=> L-Isoleucine. L-Isoleucine + 2-Oxoglutarate <=> (S)-3-Methyl-2-oxopentanoic acid + L-Glutamate (R02199, EC 2.6.1.42). Catalysed by branched-chain amino acid aminotransferase: QPK24_10655.

[Methionine biosynthesis, aspartate => homoserine => methionine (module M00017, complete in this genome)]
1) L-Aspartate => 4-Phospho-L-aspartate. ATP + L-Aspartate <=> ADP + 4-Phospho-L-aspartate (R00480, EC 2.7.2.4). Catalysed by aspartate kinase: dapG (QPK24_09215), QPK24_16810.
2) 4-Phospho-L-aspartate => L-Aspartate 4-semialdehyde. L-Aspartate 4-semialdehyde + Orthophosphate + NADP+ <=> 4-Phospho-L-aspartate + NADPH + H+ (R02291, EC 1.2.1.11). Catalysed by aspartate-semialdehyde dehydrogenase: asd (QPK24_11580).
3) L-Aspartate 4-semialdehyde => L-Homoserine. L-Homoserine + NAD+ <=> L-Aspartate 4-semialdehyde + NADH + H+ (R01773, EC 1.1.1.3). Catalysed by homoserine dehydrogenase: QPK24_19105. Alternatively: L-Homoserine + NADP+ <=> L-Aspartate 4-semialdehyde + NADPH + H+ (R01775, EC 1.1.1.3). Catalysed by homoserine dehydrogenase: QPK24_19105.
4) L-Homoserine => O-Succinyl-L-homoserine. Succinyl-CoA + L-Homoserine <=> CoA + O-Succinyl-L-homoserine (R01777, EC 2.3.1.46). Catalysed by homoserine O-succinyltransferase/O-acetyltransferase: metA (QPK24_07255).
5) O-Succinyl-L-homoserine => L-Cystathionine. O-Succinyl-L-homoserine + L-Cysteine <=> L-Cystathionine + Succinate (R03260, EC 2.5.1.48). Catalysed by cystathionine gamma-synthase: QPK24_07260.
6) From the product of step 3: L-Homoserine => O-Phospho-L-homoserine. ATP + L-Homoserine <=> ADP + O-Phospho-L-homoserine (R01771, EC 2.7.1.39). Catalysed by homoserine kinase: thrB (QPK24_19100).
7) O-Phospho-L-homoserine => L-Cystathionine. Reaction R13363. No gene is listed for this step.
8) L-Cystathionine => L-Homocysteine. L-Cystathionine + H2O <=> L-Homocysteine + Ammonia + Pyruvate (R01286, EC 4.4.1.13). Catalysed by cysteine-S-conjugate beta-lyase: QPK24_07265; cysteine-S-conjugate beta-lyase: QPK24_06915.
9) L-Homocysteine => L-Methionine. 5-Methyltetrahydrofolate + L-Homocysteine <=> Tetrahydrofolate + L-Methionine (R00946, EC 2.1.1.13). Catalysed by 5-methyltetrahydrofolate--homocysteine methyltransferase: metH (QPK24_15590); methionine synthase / methylenetetrahydrofolate reductase (NADH): QPK24_17270. Alternatively: 5-Methyltetrahydropteroyltri-L-glutamate + L-Homocysteine <=> Tetrahydropteroyltri-L-glutamate + L-Methionine (R04405, EC 2.1.1.14). Catalysed by 5-methyltetrahydropteroyltriglutamate--homocysteine methyltransferase: metE (QPK24_05030).

[Lysine biosynthesis, DAP aminotransferase pathway, aspartate => lysine (module M00527, complete in this genome)]
1) L-Aspartate => 4-Phospho-L-aspartate. Reaction R00480 (dapG, QPK24_16810), as in step 1 of module M00017.
2) 4-Phospho-L-aspartate => L-Aspartate 4-semialdehyde. Reaction R02291 (asd), as in step 2 of module M00017.
3) L-Aspartate 4-semialdehyde => (2S,4S)-4-Hydroxy-2,3,4,5-tetrahydrodipicolinate. L-Aspartate 4-semialdehyde + Pyruvate <=> (2S,4S)-4-Hydroxy-2,3,4,5-tetrahydrodipicolinate + H2O (R10147, EC 4.3.3.7). Catalysed by 4-hydroxy-tetrahydrodipicolinate synthase: dapA (QPK24_09220).
4) (2S,4S)-4-Hydroxy-2,3,4,5-tetrahydrodipicolinate => 2,3,4,5-Tetrahydrodipicolinate. 2,3,4,5-Tetrahydrodipicolinate + NAD+ + H2O <=> (2S,4S)-4-Hydroxy-2,3,4,5-tetrahydrodipicolinate + NADH + H+ (R04198, EC 1.17.1.8). Catalysed by 4-hydroxy-tetrahydrodipicolinate reductase: dapB (QPK24_16115). Alternatively: 2,3,4,5-Tetrahydrodipicolinate + NADP+ + H2O <=> (2S,4S)-4-Hydroxy-2,3,4,5-tetrahydrodipicolinate + NADPH + H+ (R04199, EC 1.17.1.8). Catalysed by 4-hydroxy-tetrahydrodipicolinate reductase: dapB.
5) 2,3,4,5-Tetrahydrodipicolinate => LL-2,6-Diaminoheptanedioate. LL-2,6-Diaminoheptanedioate + 2-Oxoglutarate <=> 2,3,4,5-Tetrahydrodipicolinate + L-Glutamate + H2O (R07613, EC 2.6.1.83). Catalysed by LL-diaminopimelate aminotransferase: QPK24_14060, QPK24_17735.
6) LL-2,6-Diaminoheptanedioate <=> meso-2,6-Diaminoheptanedioate (R02735, EC 5.1.1.7). Catalysed by diaminopimelate epimerase: dapF (QPK24_17280).
7) meso-2,6-Diaminoheptanedioate => L-Lysine. meso-2,6-Diaminoheptanedioate <=> L-Lysine + CO2 (R00451, EC 4.1.1.20). Catalysed by diaminopimelate decarboxylase: lysA (QPK24_16510).

[Histidine biosynthesis, PRPP => histidine (module M00026, complete in this genome)]
1) 5-Phospho-alpha-D-ribose 1-diphosphate => 1-(5-Phospho-D-ribosyl)-ATP. 1-(5-Phospho-D-ribosyl)-ATP + Diphosphate <=> ATP + 5-Phospho-alpha-D-ribose 1-diphosphate (R01071, EC 2.4.2.17). Catalysed by ATP phosphoribosyltransferase: hisG (QPK24_00750); ATP phosphoribosyltransferase regulatory subunit: QPK24_00745.
2) 1-(5-Phospho-D-ribosyl)-ATP => Phosphoribosyl-AMP. 1-(5-Phospho-D-ribosyl)-ATP + H2O <=> Phosphoribosyl-AMP + Diphosphate (R04035, EC 3.6.1.31). Catalysed by phosphoribosyl-AMP cyclohydrolase / phosphoribosyl-ATP pyrophosphohydrolase: hisIE (QPK24_00780).
3) Phosphoribosyl-AMP => 5-(5-Phospho-D-ribosylaminoformimino)-1-(5-phosphoribosyl)-imidazole-4-carboxamide. Phosphoribosyl-AMP + H2O <=> 5-(5-Phospho-D-ribosylaminoformimino)-1-(5-phosphoribosyl)-imidazole-4-carboxamide (R04037, EC 3.5.4.19). Catalysed by phosphoribosyl-AMP cyclohydrolase / phosphoribosyl-ATP pyrophosphohydrolase: hisIE.
4) 5-(5-Phospho-D-ribosylaminoformimino)-1-(5-phosphoribosyl)-imidazole-4-carboxamide <=> N-(5'-Phospho-D-1'-ribulosylformimino)-5-amino-1-(5''-phospho-D-ribosyl)-4-imidazolecarboxamide (R04640, EC 5.3.1.16). Catalysed by phosphoribosylformimino-5-aminoimidazole carboxamide ribotide isomerase: hisA (QPK24_00770).
5) N-(5'-Phospho-D-1'-ribulosylformimino)-5-amino-1-(5''-phospho-D-ribosyl)-4-imidazolecarboxamide => D-erythro-1-(Imidazol-4-yl)glycerol 3-phosphate. N-(5'-Phospho-D-1'-ribulosylformimino)-5-amino-1-(5''-phospho-D-ribosyl)-4-imidazolecarboxamide + L-Glutamine <=> D-erythro-1-(Imidazol-4-yl)glycerol 3-phosphate + 1-(5'-Phosphoribosyl)-5-amino-4-imidazolecarboxamide + L-Glutamate (R04558, EC 4.3.2.10). Catalysed by imidazole glycerol-phosphate synthase subunit HisF: hisF (QPK24_00775); imidazole glycerol-phosphate synthase subunit HisH: hisH (QPK24_00765).
6) D-erythro-1-(Imidazol-4-yl)glycerol 3-phosphate => 3-(Imidazol-4-yl)-2-oxopropyl phosphate. D-erythro-1-(Imidazol-4-yl)glycerol 3-phosphate <=> 3-(Imidazol-4-yl)-2-oxopropyl phosphate + H2O (R03457, EC 4.2.1.19). Catalysed by imidazoleglycerol-phosphate dehydratase: hisB (QPK24_00760).
7) 3-(Imidazol-4-yl)-2-oxopropyl phosphate => L-Histidinol phosphate. L-Histidinol phosphate + 2-Oxoglutarate <=> 3-(Imidazol-4-yl)-2-oxopropyl phosphate + L-Glutamate (R03243, EC 2.6.1.9). Catalysed by histidinol-phosphate aminotransferase: hisC (QPK24_16195), QPK24_21650.
8) L-Histidinol phosphate => L-Histidinol. L-Histidinol phosphate + H2O <=> L-Histidinol + Orthophosphate (R03013, EC 3.1.3.15). Catalysed by histidinol-phosphatase (PHP family): hisJ (QPK24_00785), hisJ (QPK24_12320), QPK24_19745.
9) L-Histidinol => L-Histidinal. L-Histidinol + NAD+ <=> L-Histidinal + NADH + H+ (R03012, EC 1.1.1.23). Catalysed by histidinol dehydrogenase: hisD (QPK24_00755).
10) L-Histidinal => L-Histidine. L-Histidinal + H2O + NAD+ <=> L-Histidine + NADH + H+ (R01163, EC 1.1.1.23). Catalysed by histidinol dehydrogenase: hisD.

[Shikimate pathway, phosphoenolpyruvate + erythrose-4P => chorismate (module M00022, complete in this genome)]
1) Phosphoenolpyruvate + D-Erythrose 4-phosphate => 2-Dehydro-3-deoxy-D-arabino-heptonate 7-phosphate. Phosphoenolpyruvate + D-Erythrose 4-phosphate + H2O <=> 2-Dehydro-3-deoxy-D-arabino-heptonate 7-phosphate + Orthophosphate (R01826, EC 2.5.1.54). Catalysed by 3-deoxy-7-phosphoheptulonate synthase: aroF (QPK24_07350).
2) 2-Dehydro-3-deoxy-D-arabino-heptonate 7-phosphate => 3-Dehydroquinate. 2-Dehydro-3-deoxy-D-arabino-heptonate 7-phosphate <=> 3-Dehydroquinate + Orthophosphate (R03083, EC 4.2.3.4). Catalysed by 3-dehydroquinate synthase: aroB (QPK24_16235).
3) 3-Dehydroquinate => 3-Dehydroshikimate. 3-Dehydroquinate <=> 3-Dehydroshikimate + H2O (R03084, EC 4.2.1.10). Catalysed by 3-dehydroquinate dehydratase I: aroD (QPK24_19505).
4) 3-Dehydroshikimate => Shikimate. Shikimate + NADP+ <=> 3-Dehydroshikimate + NADPH + H+ (R02413, EC 1.1.1.25). Catalysed by shikimate dehydrogenase: aroE (QPK24_18375).
5) Shikimate => Shikimate 3-phosphate. ATP + Shikimate <=> ADP + Shikimate 3-phosphate (R02412, EC 2.7.1.71). Catalysed by shikimate kinase: QPK24_11540, QPK24_17460.
6) Shikimate 3-phosphate => 5-O-(1-Carboxyvinyl)-3-phosphoshikimate. Phosphoenolpyruvate + Shikimate 3-phosphate <=> Orthophosphate + 5-O-(1-Carboxyvinyl)-3-phosphoshikimate (R03460, EC 2.5.1.19). Catalysed by 3-phosphoshikimate 1-carboxyvinyltransferase: aroA (QPK24_17450).
7) 5-O-(1-Carboxyvinyl)-3-phosphoshikimate => Chorismate. 5-O-(1-Carboxyvinyl)-3-phosphoshikimate <=> Chorismate + Orthophosphate (R01714, EC 4.2.3.5). Catalysed by chorismate synthase: aroC (QPK24_16240).

[Glycolysis, core module involving three-carbon compounds (module M00002, complete in this genome)]
1) Glycerone phosphate <=> D-Glyceraldehyde 3-phosphate. D-Glyceraldehyde 3-phosphate <=> Glycerone phosphate (R01015, EC 5.3.1.1). Catalysed by triosephosphate isomerase (TIM): tpiA (QPK24_00860).
2) D-Glyceraldehyde 3-phosphate <=> 3-Phospho-D-glyceroyl phosphate. D-Glyceraldehyde 3-phosphate + Orthophosphate + NAD+ <=> 3-Phospho-D-glyceroyl phosphate + NADH + H+ (R01061, EC 1.2.1.12). Catalysed by glyceraldehyde 3-phosphate dehydrogenase (phosphorylating): gap (QPK24_00850).
3) 3-Phospho-D-glyceroyl phosphate <=> 3-Phospho-D-glycerate. ATP + 3-Phospho-D-glycerate <=> ADP + 3-Phospho-D-glyceroyl phosphate (R01512, EC 2.7.2.3). Catalysed by phosphoglycerate kinase: QPK24_00855.
4) 3-Phospho-D-glycerate <=> 2-Phospho-D-glycerate. 2-Phospho-D-glycerate <=> 3-Phospho-D-glycerate (R01518, EC 5.4.2.11, 5.4.2.12). Catalysed by 2,3-bisphosphoglycerate-dependent phosphoglycerate mutase: gpmA (QPK24_01740), QPK24_09910, QPK24_11140; 2,3-bisphosphoglycerate-independent phosphoglycerate mutase: gpmI (QPK24_00865).
5) 2-Phospho-D-glycerate <=> Phosphoenolpyruvate. 2-Phospho-D-glycerate <=> Phosphoenolpyruvate + H2O (R00658, EC 4.2.1.11). Catalysed by enolase 1/2/3: eno (QPK24_00870).
6) Phosphoenolpyruvate => Pyruvate. ATP + Pyruvate <=> ADP + Phosphoenolpyruvate (R00200, EC 2.7.1.40). Catalysed by pyruvate kinase: pyk (QPK24_07650), pyk (QPK24_17035).

[Ornithine biosynthesis, glutamate => ornithine (module M00028, complete in this genome)]
1) L-Glutamate => N-Acetyl-L-glutamate. Acetyl-CoA + L-Glutamate <=> CoA + N-Acetyl-L-glutamate (R00259, EC 2.3.1.1). Catalysed by amino-acid N-acetyltransferase: QPK24_18250; glutamate N-acetyltransferase / amino-acid N-acetyltransferase: argJ (QPK24_21565); N-acetylglutamate synthase: QPK24_06795.
2) N-Acetyl-L-glutamate => N-Acetyl-L-glutamate 5-phosphate. ATP + N-Acetyl-L-glutamate <=> ADP + N-Acetyl-L-glutamate 5-phosphate (R02649, EC 2.7.2.8). Catalysed by acetylglutamate kinase: argB (QPK24_21560).
3) N-Acetyl-L-glutamate 5-phosphate => N-Acetyl-L-glutamate 5-semialdehyde. N-Acetyl-L-glutamate 5-semialdehyde + Orthophosphate + NADP+ <=> N-Acetyl-L-glutamate 5-phosphate + NADPH + H+ (R03443, EC 1.2.1.38). Catalysed by N-acetyl-gamma-glutamyl-phosphate reductase: argC (QPK24_21570).
4) N-Acetyl-L-glutamate 5-semialdehyde => N-Acetylornithine. N-Acetylornithine + 2-Oxoglutarate <=> N-Acetyl-L-glutamate 5-semialdehyde + L-Glutamate (R02283, EC 2.6.1.11). Catalysed by acetylornithine/N-succinyldiaminopimelate aminotransferase: QPK24_21555.
5) N-Acetylornithine => L-Ornithine. N-Acetylornithine + L-Glutamate <=> L-Ornithine + N-Acetyl-L-glutamate (R02282, EC 2.3.1.35). Catalysed by glutamate N-acetyltransferase / amino-acid N-acetyltransferase: argJ.

[Pentose phosphate pathway, non-oxidative phase, fructose-6P => ribose-5P (module M00007, complete in this genome)]
1) D-Fructose 6-phosphate + D-Glyceraldehyde 3-phosphate <=> D-Erythrose 4-phosphate + D-Xylulose 5-phosphate (R01067, EC 2.2.1.1). Catalysed by transketolase: tkt (QPK24_05590), QPK24_22850, QPK24_22855.
2) D-Erythrose 4-phosphate + D-Fructose 6-phosphate <=> Sedoheptulose 7-phosphate + D-Glyceraldehyde 3-phosphate. Sedoheptulose 7-phosphate + D-Glyceraldehyde 3-phosphate <=> D-Erythrose 4-phosphate + D-Fructose 6-phosphate (R08575, EC 2.2.1.2). Catalysed by transaldolase: fsa (QPK24_14425), fsa (QPK24_20150).
3) Sedoheptulose 7-phosphate + D-Glyceraldehyde 3-phosphate <=> D-Ribose 5-phosphate + D-Xylulose 5-phosphate (R01641, EC 2.2.1.1). Catalysed by transketolase: tkt, QPK24_22850, QPK24_22855.
4) D-Xylulose 5-phosphate <=> D-Ribulose 5-phosphate. D-Ribulose 5-phosphate <=> D-Xylulose 5-phosphate (R01529, EC 5.1.3.1). Catalysed by ribulose-phosphate 3-epimerase: rpe (QPK24_17195).
5) D-Ribulose 5-phosphate <=> D-Ribose 5-phosphate. D-Ribose 5-phosphate <=> D-Ribulose 5-phosphate (R01056, EC 5.3.1.6). Catalysed by ribose 5-phosphate isomerase A: rpiA (QPK24_08510); ribose 5-phosphate isomerase B: QPK24_04480.

[Formaldehyde assimilation, ribulose monophosphate pathway (module M00345, complete in this genome)]
1) D-Ribulose 5-phosphate + Formaldehyde <=> D-arabino-Hex-3-ulose 6-phosphate (R05338, EC 4.1.2.43). Catalysed by 3-hexulose-6-phosphate synthase: hxlA (QPK24_10015).
2) D-arabino-Hex-3-ulose 6-phosphate <=> D-Fructose 6-phosphate (R05339, EC 5.3.1.27). Catalysed by 6-phospho-3-hexuloisomerase: hxlB (QPK24_10020).
3) D-Fructose 6-phosphate <=> D-Fructose 1,6-bisphosphate. ATP + D-Fructose 6-phosphate <=> ADP + D-Fructose 1,6-bisphosphate (R00756, EC 2.7.1.11). Catalysed by 6-phosphofructokinase 1: pfkA (QPK24_08150).
4) D-Fructose 1,6-bisphosphate <=> D-Glyceraldehyde 3-phosphate. D-Fructose 1,6-bisphosphate <=> Glycerone phosphate + D-Glyceraldehyde 3-phosphate (R01068, EC 4.1.2.13). Catalysed by fructose-bisphosphate aldolase, class I: QPK24_13785; fructose-bisphosphate aldolase, class II: fba (QPK24_00600).

[Serine biosynthesis, glycerate-3P => serine (module M00020, complete in this genome)]
1) 3-Phospho-D-glycerate <=> 3-Phosphonooxypyruvate. 3-Phospho-D-glycerate + NAD+ <=> 3-Phosphonooxypyruvate + NADH + H+ (R01513, EC 1.1.1.95). Catalysed by D-3-phosphoglycerate dehydrogenase / 2-oxoglutarate reductase: serA (QPK24_16410).
2) 3-Phosphonooxypyruvate <=> O-Phospho-L-serine. O-Phospho-L-serine + 2-Oxoglutarate <=> 3-Phosphonooxypyruvate + L-Glutamate (R04173, EC 2.6.1.52). Catalysed by phosphoserine aminotransferase: serC (QPK24_07360).
3) O-Phospho-L-serine => L-Serine. O-Phospho-L-serine + H2O <=> L-Serine + Orthophosphate (R00582, EC 3.1.3.3). Catalysed by phosphoserine phosphatase: QPK24_06340; phosphoserine phosphatase: QPK24_15605.

[Citrate cycle, first carbon oxidation, oxaloacetate => 2-oxoglutarate (module M00010, complete in this genome)]
1) Oxaloacetate + Acetyl-CoA => Citrate. Citrate + CoA <=> Acetyl-CoA + H2O + Oxaloacetate (R00351, EC 2.3.3.5). Catalysed by 2-methylcitrate synthase: citZ (QPK24_07665).
2) Citrate => Isocitrate. Citrate <=> cis-Aconitate + H2O (R01325, EC 4.2.1.3). Catalysed by aconitate hydratase A / 2-methylisocitrate dehydratase: acnA (QPK24_02885). Then: Isocitrate <=> cis-Aconitate + H2O (R01900, EC 4.2.1.3). Catalysed by aconitate hydratase A / 2-methylisocitrate dehydratase: acnA. Alternatively: Citrate <=> Isocitrate (R01324, EC 4.2.1.3). Catalysed by aconitate hydratase A / 2-methylisocitrate dehydratase: acnA.
3) Isocitrate => 2-Oxoglutarate. Isocitrate + NADP+ <=> Oxalosuccinate + NADPH + H+ (R01899, EC 1.1.1.42). Catalysed by isocitrate dehydrogenase: icd (QPK24_07670). Then: Oxalosuccinate <=> 2-Oxoglutarate + CO2 (R00268, EC 1.1.1.42). Catalysed by isocitrate dehydrogenase: icd. Alternatively: Isocitrate + NADP+ <=> 2-Oxoglutarate + CO2 + NADPH + H+ (R00267, EC 1.1.1.42). Catalysed by isocitrate dehydrogenase: icd.

[Proline biosynthesis, glutamate => proline (module M00015, complete in this genome)]
1) L-Glutamate => L-Glutamyl 5-phosphate. ATP + L-Glutamate <=> ADP + L-Glutamyl 5-phosphate (R00239, EC 2.7.2.11). Catalysed by glutamate 5-kinase: proB (QPK24_15980).
2) L-Glutamyl 5-phosphate => L-Glutamate 5-semialdehyde. L-Glutamate 5-semialdehyde + Orthophosphate + NADP+ <=> L-Glutamyl 5-phosphate + NADPH + H+ (R03313, EC 1.2.1.41). Catalysed by glutamate-5-semialdehyde dehydrogenase: QPK24_15985.
3) L-Glutamate 5-semialdehyde => (S)-1-Pyrroline-5-carboxylate. L-Glutamate 5-semialdehyde <=> (S)-1-Pyrroline-5-carboxylate + H2O (R03314). Non-enzymatic.
4) (S)-1-Pyrroline-5-carboxylate => L-Proline. L-Proline + NADP+ <=> (S)-1-Pyrroline-5-carboxylate + NADPH + H+ (R01251, EC 1.5.1.2). Catalysed by pyrroline-5-carboxylate reductase: proC (QPK24_15990).

[Arginine biosynthesis, ornithine => arginine (module M00844, complete in this genome)]
1) Carbamoyl phosphate + L-Ornithine => L-Citrulline. Carbamoyl phosphate + L-Ornithine <=> Orthophosphate + L-Citrulline (R01398, EC 2.1.3.3). Catalysed by ornithine carbamoyltransferase: argF (QPK24_21550).
2) L-Citrulline + L-Aspartate => N-(L-Arginino)succinate. ATP + L-Citrulline + L-Aspartate <=> AMP + Diphosphate + N-(L-Arginino)succinate (R01954, EC 6.3.4.5). Catalysed by argininosuccinate synthase: QPK24_21545.
3) N-(L-Arginino)succinate => L-Arginine + Fumarate. N-(L-Arginino)succinate <=> Fumarate + L-Arginine (R01086, EC 4.3.2.1). Catalysed by argininosuccinate lyase: argH (QPK24_21540).

[Cysteine biosynthesis, serine => cysteine (module M00021, complete in this genome)]
1) L-Serine => O-Acetyl-L-serine. L-Serine + Acetyl-CoA <=> O-Acetyl-L-serine + CoA (R00586, EC 2.3.1.30). Catalysed by serine O-acetyltransferase: cysE (QPK24_21275).
2) O-Acetyl-L-serine + Hydrogen sulfide => L-Cysteine. O-Acetyl-L-serine + Hydrogen sulfide <=> L-Cysteine + Acetate (R00897, EC 2.5.1.47). Catalysed by cysteine synthase: cysK (QPK24_00340), cysK (QPK24_06440), cysK (QPK24_17070).

[Tryptophan biosynthesis, chorismate => tryptophan (module M00023, partly present)]
1) Chorismate => Anthranilate. Chorismate + Ammonia <=> Anthranilate + Pyruvate + H2O (R00985, EC 4.1.3.27). Catalysed by anthranilate synthase component I: trpE (QPK24_16225). Alternatively: Chorismate + L-Glutamine <=> Anthranilate + Pyruvate + L-Glutamate (R00986, EC 4.1.3.27). Catalysed by anthranilate synthase component I: trpE.
2) Anthranilate => N-(5-Phospho-D-ribosyl)anthranilate. N-(5-Phospho-D-ribosyl)anthranilate + Diphosphate <=> Anthranilate + 5-Phospho-alpha-D-ribose 1-diphosphate (R01073, EC 2.4.2.18). Catalysed by anthranilate phosphoribosyltransferase: trpD (QPK24_16220).
3) N-(5-Phospho-D-ribosyl)anthranilate <=> 1-(2-Carboxyphenylamino)-1-deoxy-D-ribulose 5-phosphate (R03509, EC 5.3.1.24). Catalysed by phosphoribosylanthranilate isomerase: QPK24_16210.
4) 1-(2-Carboxyphenylamino)-1-deoxy-D-ribulose 5-phosphate => Indoleglycerol phosphate. 1-(2-Carboxyphenylamino)-1-deoxy-D-ribulose 5-phosphate <=> Indoleglycerol phosphate + CO2 + H2O (R03508, EC 4.1.1.48). Catalysed by indole-3-glycerol phosphate synthase: trpC (QPK24_16215).
5) Indoleglycerol phosphate => L-Tryptophan. L-Serine + Indoleglycerol phosphate <=> L-Tryptophan + D-Glyceraldehyde 3-phosphate + H2O (R02722, EC 4.2.1.20). Catalysed by tryptophan synthase alpha chain: trpA (QPK24_16200); tryptophan synthase beta chain: trpB (QPK24_16205).

[Phenylalanine biosynthesis, chorismate => phenylpyruvate => phenylalanine (module M00024, partly present)]
1) Chorismate <=> Prephenate (R01715, EC 5.4.99.5). Catalysed by chorismate mutase: aroH (QPK24_16230); chorismate mutase: QPK24_19110.
2) Prephenate => Phenylpyruvate. Prephenate <=> Phenylpyruvate + H2O + CO2 (R01373, EC 4.2.1.51). Catalysed by prephenate dehydratase: pheA (QPK24_19095).
3) Phenylpyruvate => L-Phenylalanine. L-Phenylalanine + 2-Oxoglutarate <=> Phenylpyruvate + L-Glutamate (R00694, EC 2.6.1.9). Catalysed by histidinol-phosphate aminotransferase: hisC, QPK24_21650.

[Tyrosine biosynthesis, chorismate => HPP => tyrosine (module M00025, partly present)]
1) Chorismate => Prephenate. Reaction R01715 (aroH, QPK24_19110), as in step 1 of module M00024.
2) Prephenate => 3-(4-Hydroxyphenyl)pyruvate. Prephenate + NAD+ <=> 3-(4-Hydroxyphenyl)pyruvate + CO2 + NADH + H+ (R01728, EC 1.3.1.12). Catalysed by prephenate dehydrogenase: QPK24_16190.
3) 3-(4-Hydroxyphenyl)pyruvate => L-Tyrosine. L-Tyrosine + 2-Oxoglutarate <=> 3-(4-Hydroxyphenyl)pyruvate + L-Glutamate (R00734, EC 2.6.1.9). Catalysed by histidinol-phosphate aminotransferase: hisC, QPK24_21650.

[Isoleucine biosynthesis, pyruvate => 2-oxobutanoate (module M00535, partly present)]
1) Pyruvate => (R)-2-Methylmalate. Reaction R07399. No gene is listed for this step.
2) (R)-2-Methylmalate => 2-Methylmaleate. (R)-2-Methylmalate <=> 2-Methylmaleate + H2O (R03896, EC 4.2.1.35). Catalysed by 3-isopropylmalate/(R)-2-methylmalate dehydratase large subunit: leuC (QPK24_15955); 3-isopropylmalate/(R)-2-methylmalate dehydratase small subunit: leuD (QPK24_15950).
3) 2-Methylmaleate => D-erythro-3-Methylmalate. 2-Methylmaleate + H2O <=> D-erythro-3-Methylmalate (R03898, EC 4.2.1.35). Catalysed by 3-isopropylmalate/(R)-2-methylmalate dehydratase large subunit: leuC; 3-isopropylmalate/(R)-2-methylmalate dehydratase small subunit: leuD.
4) D-erythro-3-Methylmalate => 2-Oxobutanoate. 2-Oxobutanoate + CO2 + NADH + H+ <=> D-erythro-3-Methylmalate + NAD+ (R00994, EC 1.1.1.85). Catalysed by 3-isopropylmalate dehydrogenase: leuB (QPK24_07075).

[Further reactions]
- N-Succinyl-2-L-amino-6-oxoheptanedioate => N-Succinyl-LL-2,6-diaminoheptanedioate. N-Succinyl-LL-2,6-diaminoheptanedioate + 2-Oxoglutarate <=> N-Succinyl-2-L-amino-6-oxoheptanedioate + L-Glutamate (R04475, EC 2.6.1.17). Catalysed by acetylornithine/N-succinyldiaminopimelate aminotransferase: QPK24_21555.
- L-2-Amino-6-oxoheptanedioate => meso-2,6-Diaminoheptanedioate. meso-2,6-Diaminoheptanedioate + NADP+ + H2O <=> L-2-Amino-6-oxoheptanedioate + Ammonia + NADPH + H+ (R02755, EC 1.4.1.16). Catalysed by diaminopimelate dehydrogenase: QPK24_10660.
- L-Threonine => 2-Oxobutanoate. L-Threonine <=> 2-Oxobutanoate + Ammonia (R00996, EC 4.3.1.19). Catalysed by threonine dehydratase: ilvA (QPK24_03185).
- L-Methionine => S-Adenosyl-L-methionine. Orthophosphate + Diphosphate + S-Adenosyl-L-methionine <=> ATP + L-Methionine + H2O (R00177, EC 2.5.1.6). Catalysed by S-adenosylmethionine synthetase: metK (QPK24_21740).
- S-Adenosyl-L-homocysteine => S-Ribosyl-L-homocysteine. S-Adenosyl-L-homocysteine + H2O <=> S-Ribosyl-L-homocysteine + Adenine (R00194, EC 3.2.2.9). Catalysed by adenosylhomocysteine nucleosidase: QPK24_17410.
- L-Arginine => L-Ornithine + Urea. L-Arginine + H2O <=> L-Ornithine + Urea (R00551, EC 3.5.3.1). Catalysed by arginase: rocF (QPK24_14515).
- O-Phospho-L-homoserine => L-Threonine. O-Phospho-L-homoserine + H2O <=> L-Threonine + Orthophosphate (R01466, EC 4.2.3.1). Catalysed by threonine synthase: thrC (QPK24_07440).
- L-Arogenate => L-Phenylalanine. L-Arogenate <=> L-Phenylalanine + H2O + CO2 (R00691, EC 4.2.1.51). Catalysed by prephenate dehydratase: pheA.
- D-Ribose 5-phosphate => 5-Phospho-alpha-D-ribose 1-diphosphate. ATP + D-Ribose 5-phosphate <=> AMP + 5-Phospho-alpha-D-ribose 1-diphosphate (R01049, EC 2.7.6.1). Catalysed by ribose-phosphate pyrophosphokinase: QPK24_00205, QPK24_00790.
- L-Aspartate 4-semialdehyde => L-2,4-Diaminobutanoate. L-Glutamate + L-Aspartate 4-semialdehyde <=> 2-Oxoglutarate + L-2,4-Diaminobutanoate (R06977, EC 2.6.1.76). Catalysed by diaminobutyrate-2-oxoglutarate transaminase: ectB (QPK24_10430).
- 3-Methyl-2-oxobutanoic acid => alpha-Isopropylmalate. alpha-Isopropylmalate + CoA <=> Acetyl-CoA + 3-Methyl-2-oxobutanoic acid + H2O (R01213, EC 2.3.3.13). Catalysed by 2-isopropylmalate synthase: QPK24_07065, cimA (QPK24_08245), QPK24_14115.
- alpha-Isopropylmalate => (2R,3S)-3-Isopropylmalate. (2R,3S)-3-Isopropylmalate <=> alpha-Isopropylmalate (R10170, EC 4.2.1.33). Catalysed by 3-isopropylmalate/(R)-2-methylmalate dehydratase large subunit: leuC; 3-isopropylmalate/(R)-2-methylmalate dehydratase small subunit: leuD.
- (2R,3S)-3-Isopropylmalate => 4-Methyl-2-oxopentanoate. (2R,3S)-3-Isopropylmalate + NAD+ <=> 4-Methyl-2-oxopentanoate + CO2 + NADH + H+ (R10052, EC 1.1.1.85). Catalysed by 3-isopropylmalate dehydrogenase: leuB.
- L-Aspartate => L-Asparagine. ATP + L-Aspartate + L-Glutamine + H2O <=> AMP + Diphosphate + L-Asparagine + L-Glutamate (R00578, EC 6.3.5.4). Catalysed by asparagine synthase (glutamine-hydrolysing): QPK24_01135, asnB (QPK24_19350).
- L-Glutamate => L-Glutamine. ATP + L-Glutamate + Ammonia <=> ADP + Orthophosphate + L-Glutamine (R00253, EC 6.3.1.2). Catalysed by glutamine synthetase: glnA (QPK24_07355), glnA (QPK24_15700).
- L-Glutamine => L-Glutamate. 2 L-Glutamate + NADP+ <=> L-Glutamine + 2-Oxoglutarate + NADPH + H+ (R00114, EC 1.4.1.13). Catalysed by glutamate synthase (NADPH) large chain: gltB (QPK24_05105); glutamate synthase (NADPH) small chain: QPK24_15415.
- Glycine <=> L-Serine. 5,10-Methylenetetrahydrofolate + Glycine + H2O <=> Tetrahydrofolate + L-Serine (R00945, EC 2.1.2.1). Catalysed by glycine hydroxymethyltransferase: glyA (QPK24_21910).
- L-Serine => Pyruvate. L-Serine <=> Pyruvate + Ammonia (R00220, EC 4.3.1.17, 4.3.1.19). Catalysed by L-serine dehydratase: sdaAB (QPK24_02055), sdaAA (QPK24_02060); threonine dehydratase: ilvA.
- (S)-1-Pyrroline-5-carboxylate => L-Proline. L-Proline + NAD+ <=> (S)-1-Pyrroline-5-carboxylate + NADH + H+ (R01248, EC 1.5.1.2). Catalysed by pyrroline-5-carboxylate reductase: proC.
- O-Phospho-L-serine => L-Cysteine. O-Phospho-L-serine + Hydrogen sulfide <=> L-Cysteine + Orthophosphate (R07274, EC 2.5.1.47). Catalysed by cysteine synthase: cysK.
- L-Histidinol => L-Histidine. L-Histidinol + 2 NAD+ + H2O <=> L-Histidine + 2 NADH + 2 H+ (R01158, EC 1.1.1.23). Catalysed by histidinol dehydrogenase: hisD.
- L-Leucine <=> 4-Methyl-2-oxopentanoate. L-Leucine + 2-Oxoglutarate <=> 4-Methyl-2-oxopentanoate + L-Glutamate (R01090, EC 2.6.1.42). Catalysed by branched-chain amino acid aminotransferase: QPK24_10655.

[Modules complete in this genome]
- Lysine biosynthesis, DAP dehydrogenase pathway, aspartate => lysine (M00526)
- Lysine biosynthesis, DAP aminotransferase pathway, aspartate => lysine (M00527)
- Valine/isoleucine biosynthesis, pyruvate => valine / 2-oxobutanoate => isoleucine (M00019)
- Serine biosynthesis, glycerate-3P => serine (M00020)
- Cysteine biosynthesis, serine => cysteine (M00021)
- Shikimate pathway, phosphoenolpyruvate + erythrose-4P => chorismate (M00022)
- Histidine biosynthesis, PRPP => histidine (M00026)
- Ornithine biosynthesis, glutamate => ornithine (M00028)
- Ectoine biosynthesis, aspartate => ectoine (M00033)
- Formaldehyde assimilation, ribulose monophosphate pathway (M00345)
- Citrate cycle, first carbon oxidation, oxaloacetate => 2-oxoglutarate (M00010)
- Glycolysis, core module involving three-carbon compounds (M00002)
- PRPP biosynthesis, ribose-5P => PRPP (M00005)
- Pentose phosphate pathway, non-oxidative phase, fructose-6P => ribose-5P (M00007)
- Proline biosynthesis, glutamate => proline (M00015)
- Methionine biosynthesis, aspartate => homoserine => methionine (M00017)
- Threonine biosynthesis, aspartate => homoserine => threonine (M00018)
- Isoleucine biosynthesis, threonine => 2-oxobutanoate => isoleucine (M00570)
- Pentose phosphate pathway, archaea, fructose-6P => ribose-5P (M00580)
- Leucine biosynthesis, 2-oxoisovalerate => 2-oxoisocaproate (M00432)
- Arginine biosynthesis, ornithine => arginine (M00844)
